One subsystem of Nostoc-punctiforme (paromita98/RECONSTRUCTION-OF-GENOME-SCALE-METABOLIC-MODEL), a genome-scale metabolic model of Nostoc punctiforme: 3 reactions.

- 2-Oxoglutarate + L-Leucine <-> L-Glutamate + 4MOP in the cytosol. L-Leucine:2-oxoglutarate aminotransferase (EC 2.6.1.42), no gene assigned.
- 2-Oxoglutarate + L-Valine <-> L-Glutamate + 3-Methyl-2-oxobutanoate in the cytosol. L-Valine:2-oxoglutarate aminotransferase (EC 2.6.1.42), no gene assigned.
- 2-Oxoglutarate + L-Isoleucine <-> L-Glutamate + 3MOP in the cytosol. L-Isoleucine:2-oxoglutarate aminotransferase (EC 2.6.1.42), no gene assigned.

Subsystem: L-leucine degradation IV (Stickland reaction)